A KEGG organism pathway
Organism: Cardiobacterium hominis (Prokaryotes > Bacteria > other Gammaproteobacteria > Cardiobacterium)
The steps and any description are KEGG's general ones. This genome's genes are matched to them by orthology.
Only part of this genome's gene assignments is listed here.

[Reaction sequence 1 (genes listed for only part of it)]
Step 1: L-Glutamate => L-Glutamyl-tRNA(Glu). tRNA(Glu) + L-Glutamate + ATP <=> L-Glutamyl-tRNA(Glu) + Diphosphate + AMP (R05578, EC 6.1.1.17). Catalysed by glutamyl-tRNA synthetase: gltX (NCTC10426_00350).
Step 2: L-Glutamyl-tRNA(Glu) => (S)-4-Amino-5-oxopentanoate. L-Glutamyl-tRNA(Glu) + NADPH + H+ <=> (S)-4-Amino-5-oxopentanoate + tRNA(Glu) + NADP+ (R04109, EC 1.2.1.70). Catalysed by glutamyl-tRNA reductase: hemA (NCTC10426_00573).
Step 3: (S)-4-Amino-5-oxopentanoate => 5-Aminolevulinate. 5-Aminolevulinate <=> (S)-4-Amino-5-oxopentanoate (R02272, EC 5.4.3.8). Catalysed by glutamate-1-semialdehyde 2,1-aminomutase: hemL (NCTC10426_01222).
Step 4: 5-Aminolevulinate => Porphobilinogen. 2 5-Aminolevulinate <=> Porphobilinogen + 2 H2O (R00036, EC 4.2.1.24). Catalysed by porphobilinogen synthase: hemB (NCTC10426_01963).
Step 5: Porphobilinogen => Hydroxymethylbilane. 4 Porphobilinogen + H2O <=> Hydroxymethylbilane + 4 Ammonia (R00084, EC 2.5.1.61). Catalysed by hydroxymethylbilane synthase: hemC (NCTC10426_01754).
Step 6: Hydroxymethylbilane => Uroporphyrinogen III. Reaction R03165.
Step 7: Uroporphyrinogen III => Coproporphyrinogen III. Uroporphyrinogen III <=> Coproporphyrinogen III + 4 CO2 (R03197, EC 4.1.1.37). Catalysed by uroporphyrinogen decarboxylase: hemE (NCTC10426_00793).
Step 8: Coproporphyrinogen III => Protoporphyrinogen IX. Coproporphyrinogen III + Oxygen <=> Protoporphyrinogen IX + 2 CO2 + 2 H2O (R03220, EC 1.3.3.3). Catalysed by coproporphyrinogen III oxidase: hemF (NCTC10426_02102). Alternatively: Coproporphyrinogen III + 2 S-Adenosyl-L-methionine <=> Protoporphyrinogen IX + 2 CO2 + 2 L-Methionine + 2 5'-Deoxyadenosine (R06895, EC 1.3.98.3). Catalysed by oxygen-independent coproporphyrinogen III oxidase: hemN (NCTC10426_01430).
Step 9: Protoporphyrinogen IX => Protoporphyrin. Reaction R03222 or R09489 or R12605.
Step 10: Protoporphyrin => Heme. Protoporphyrin + Fe2+ <=> Heme + 2 H+ (R00310, EC 4.98.1.1). Catalysed by protoporphyrin/coproporphyrin ferrochelatase: hemH (NCTC10426_00888).

[Reaction sequence 2]
Step 1: UMP <=> UDP. ATP + UMP <=> ADP + UDP (R00158, EC 2.7.4.22). Catalysed by uridylate kinase: pyrH (NCTC10426_02123).
Step 2: UDP <=> UTP. ATP + UDP <=> ADP + UTP (R00156, EC 2.7.4.6). Catalysed by nucleoside-diphosphate kinase: ndk (NCTC10426_01959).
Step 3: UTP => CTP. ATP + UTP + Ammonia <=> ADP + Orthophosphate + CTP (R00571, EC 6.3.4.2). Catalysed by CTP synthase: pyrG (NCTC10426_01168). Alternatively: ATP + UTP + L-Glutamine + H2O <=> ADP + Orthophosphate + CTP + L-Glutamate (R00573, EC 6.3.4.2). Catalysed by CTP synthase: pyrG.
Step 4: CTP <=> CDP. ATP + CDP <=> ADP + CTP (R00570, EC 2.7.4.6). Catalysed by nucleoside-diphosphate kinase: ndk.

[Reaction sequence 3]
Step 1: Pantothenate => D-4'-Phosphopantothenate. ATP + Pantothenate <=> ADP + D-4'-Phosphopantothenate (R03018, EC 2.7.1.33). Catalysed by type III pantothenate kinase: coaX (NCTC10426_02362).
Step 2: D-4'-Phosphopantothenate => (R)-4'-Phosphopantothenoyl-L-cysteine. CTP + D-4'-Phosphopantothenate + L-Cysteine <=> CMP + Diphosphate + (R)-4'-Phosphopantothenoyl-L-cysteine (R04231, EC 6.3.2.5). Catalysed by phosphopantothenoylcysteine decarboxylase / phosphopantothenate---cysteine ligase: coaBC (NCTC10426_01383).
Step 3: (R)-4'-Phosphopantothenoyl-L-cysteine => Pantetheine 4'-phosphate. (R)-4'-Phosphopantothenoyl-L-cysteine <=> Pantetheine 4'-phosphate + CO2 (R03269, EC 4.1.1.36). Catalysed by phosphopantothenoylcysteine decarboxylase / phosphopantothenate---cysteine ligase: coaBC.
Step 4: Pantetheine 4'-phosphate => Dephospho-CoA. ATP + Pantetheine 4'-phosphate <=> Diphosphate + Dephospho-CoA (R03035, EC 2.7.7.3). Catalysed by pantetheine-phosphate adenylyltransferase: coaD (NCTC10426_00922).
Step 5: Dephospho-CoA => CoA. ATP + Dephospho-CoA <=> ADP + CoA (R00130, EC 2.7.1.24). Catalysed by dephospho-CoA kinase: coaE (NCTC10426_01127).

[Reaction sequence 4]
Step 1: GTP => (8S)-3',8-Cyclo-7,8-dihydroguanosine 5'-triphosphate. GTP + S-Adenosyl-L-methionine + Reduced acceptor <=> (8S)-3',8-Cyclo-7,8-dihydroguanosine 5'-triphosphate + 5'-Deoxyadenosine + L-Methionine + Acceptor (R09394, EC 4.1.99.22). Catalysed by GTP 3',8-cyclase: moaA (NCTC10426_02144).
Step 2: (8S)-3',8-Cyclo-7,8-dihydroguanosine 5'-triphosphate => Precursor Z. (8S)-3',8-Cyclo-7,8-dihydroguanosine 5'-triphosphate + H2O <=> Precursor Z + Diphosphate (R11372, EC 4.6.1.17). Catalysed by cyclic pyranopterin monophosphate synthase: moaC (NCTC10426_02148).
Step 3: Precursor Z => Molybdopterin. Precursor Z + 2 Thiocarboxy-[sulfur-carrier protein] <=> Molybdopterin + 2 Sulfur-carrier protein (R09395, EC 2.8.1.12). Catalysed by molybdopterin synthase catalytic subunit: moaE (NCTC10426_02150).
Step 4: Molybdopterin => Adenylated molybdopterin. ATP + Molybdopterin <=> Diphosphate + Adenylated molybdopterin (R09726, EC 2.7.7.75). Catalysed by molybdopterin adenylyltransferase: moaB (NCTC10426_02145).
Step 5: Adenylated molybdopterin => Molybdoenzyme molybdenum cofactor. Adenylated molybdopterin + Molybdate <=> Molybdoenzyme molybdenum cofactor + AMP + H2O (R09735, EC 2.10.1.1). Catalysed by molybdopterin molybdotransferase: moeA (NCTC10426_02143).

[Reaction sequence 5]
Step 1: IMP => N6-(1,2-Dicarboxyethyl)-AMP. GTP + IMP + L-Aspartate <=> GDP + Orthophosphate + N6-(1,2-Dicarboxyethyl)-AMP (R01135, EC 6.3.4.4). Catalysed by adenylosuccinate synthase: purA (NCTC10426_01513).
Step 2: N6-(1,2-Dicarboxyethyl)-AMP => AMP. N6-(1,2-Dicarboxyethyl)-AMP <=> Fumarate + AMP (R01083, EC 4.3.2.2). Catalysed by adenylosuccinate lyase: purB (NCTC10426_01400).
Step 3: AMP => ADP. ATP + AMP <=> 2 ADP (R00127, EC 2.7.4.3). Catalysed by adenylate kinase: adk (NCTC10426_01664).
Step 4: ADP => ATP. ATP + NDP <=> ADP + Nucleoside triphosphate (R00331, EC 2.7.4.6). Catalysed by nucleoside-diphosphate kinase: ndk.

[Reaction sequence 6]
Step 1: Tetrahydrofolate => 5,10-Methylenetetrahydrofolate. 5,10-Methylenetetrahydrofolate + Glycine + H2O <=> Tetrahydrofolate + L-Serine (R00945, EC 2.1.2.1). Catalysed by glycine hydroxymethyltransferase: glyA2 (NCTC10426_01493).
Step 2: 5,10-Methylenetetrahydrofolate <=> 5,10-Methenyltetrahydrofolate. 5,10-Methylenetetrahydrofolate + NADP+ <=> 5,10-Methenyltetrahydrofolate + NADPH (R01220, EC 1.5.1.5). Catalysed by methylenetetrahydrofolate dehydrogenase (NADP+) / methenyltetrahydrofolate cyclohydrolase: folD (NCTC10426_01323).
Step 3: 5,10-Methenyltetrahydrofolate <=> 10-Formyltetrahydrofolate. 5,10-Methenyltetrahydrofolate + H2O <=> 10-Formyltetrahydrofolate + H+ (R01655, EC 3.5.4.9). Catalysed by methylenetetrahydrofolate dehydrogenase (NADP+) / methenyltetrahydrofolate cyclohydrolase: folD.
Step 4: 10-Formyltetrahydrofolate => Tetrahydrofolate. Tetrahydrofolate + Formate + ATP <=> ADP + Orthophosphate + 10-Formyltetrahydrofolate (R00943, EC 6.3.4.3). Catalysed by formate--tetrahydrofolate ligase: fhs (NCTC10426_00489).

[Reaction sequence 7]
Step 1: Octanoyl-[acp] => [Lipoyl-carrier protein E2]-N6-octanoyl-L-lysine. Octanoyl-[acp] + Lipoyl-carrier protein E2 <=> [Lipoyl-carrier protein E2]-N6-octanoyl-L-lysine + Acyl-carrier protein (R12427, EC 2.3.1.181). Catalysed by lipoyl(octanoyl) transferase: lipB (NCTC10426_01034).
Step 2: [Lipoyl-carrier protein E2]-N6-octanoyl-L-lysine => Enzyme N6-(dihydrolipoyl)lysine. [Lipoyl-carrier protein E2]-N6-octanoyl-L-lysine + [Fe-S] cluster scaffold protein carrying a [4Fe-4S]2+ cluster + 2 S-Adenosyl-L-methionine + 2 Reduced [2Fe-2S] ferredoxin + 8 H+ <=> Enzyme N6-(dihydrolipoyl)lysine + [Fe-S] cluster scaffold protein + 2 Hydrogen sulfide + 4 Fe2+ + 2 L-Methionine + 2 5'-Deoxyadenosine + 2 Oxidized [2Fe-2S] ferredoxin (R12423, EC 2.8.1.8). Catalysed by lipoyl synthase: lipA (NCTC10426_01308).
Step 3: From the substrate of step 1: Octanoyl-[acp] => [Glycine cleavage system H]-N6-octanoyl-L-lysine. Octanoyl-[acp] + Glycine cleavage system H <=> [Glycine cleavage system H]-N6-octanoyl-L-lysine + Acyl-carrier protein (R12428, EC 2.3.1.181). Catalysed by lipoyl(octanoyl) transferase: lipB.
Step 4: [Glycine cleavage system H]-N6-octanoyl-L-lysine => Dihydrolipoylprotein. [Glycine cleavage system H]-N6-octanoyl-L-lysine + [Fe-S] cluster scaffold protein carrying a [4Fe-4S]2+ cluster + 2 S-Adenosyl-L-methionine + 2 Reduced [2Fe-2S] ferredoxin + 8 H+ <=> Dihydrolipoylprotein + [Fe-S] cluster scaffold protein + 2 Hydrogen sulfide + 4 Fe2+ + 2 L-Methionine + 2 5'-Deoxyadenosine + 2 Oxidized [2Fe-2S] ferredoxin (R12424, EC 2.8.1.8). Catalysed by lipoyl synthase: lipA.

[Reaction sequence 8]
Step 1: L-Glutamate => gamma-L-Glutamyl-L-cysteine. ATP + L-Glutamate + L-Cysteine <=> ADP + Orthophosphate + gamma-L-Glutamyl-L-cysteine (R00894, EC 6.3.2.2). Catalysed by glutamate---cysteine ligase: gshA (NCTC10426_01778).
Step 2: gamma-L-Glutamyl-L-cysteine => Glutathione. ATP + gamma-L-Glutamyl-L-cysteine + Glycine <=> ADP + Orthophosphate + Glutathione (R00497, EC 6.3.2.3). Catalysed by glutathione synthase: gshB (NCTC10426_01777).

[Reaction sequence 9 (genes listed for only part of it)]
Step 1: GTP => 2,5-Diamino-6-(5-phospho-D-ribosylamino)pyrimidin-4(3H)-one. GTP + 4 H2O <=> Formate + 2,5-Diamino-6-(5-phospho-D-ribosylamino)pyrimidin-4(3H)-one + 2 Orthophosphate (R00425, EC 3.5.4.25). Catalysed by 3,4-dihydroxy 2-butanone 4-phosphate synthase / GTP cyclohydrolase II: ribBA (NCTC10426_01497).
Step 2: 2,5-Diamino-6-(5-phospho-D-ribosylamino)pyrimidin-4(3H)-one => 5-Amino-6-(5'-phosphoribosylamino)uracil. 2,5-Diamino-6-(5-phospho-D-ribosylamino)pyrimidin-4(3H)-one + H2O <=> 5-Amino-6-(5'-phosphoribosylamino)uracil + Ammonia (R03459, EC 3.5.4.26). Catalysed by diaminohydroxyphosphoribosylaminopyrimidine deaminase / 5-amino-6-(5-phosphoribosylamino)uracil reductase: ribD (NCTC10426_01495).
Step 3: 5-Amino-6-(5'-phosphoribosylamino)uracil => 5-Amino-6-(5'-phospho-D-ribitylamino)uracil. 5-Amino-6-(5'-phospho-D-ribitylamino)uracil + NADP+ <=> 5-Amino-6-(5'-phosphoribosylamino)uracil + NADPH + H+ (R03458, EC 1.1.1.193). Catalysed by diaminohydroxyphosphoribosylaminopyrimidine deaminase / 5-amino-6-(5-phosphoribosylamino)uracil reductase: ribD.
Step 4: 5-Amino-6-(5'-phospho-D-ribitylamino)uracil => 5-Amino-6-(1-D-ribitylamino)uracil. Reaction R07280.
Step 5: New starting compound: D-Ribulose 5-phosphate => L-3,4-Dihydroxybutan-2-one 4-phosphate. D-Ribulose 5-phosphate <=> L-3,4-Dihydroxybutan-2-one 4-phosphate + Formate (R07281, EC 4.1.99.12). Catalysed by 3,4-dihydroxy 2-butanone 4-phosphate synthase / GTP cyclohydrolase II: ribBA.
Step 6: 5-Amino-6-(1-D-ribitylamino)uracil + L-3,4-Dihydroxybutan-2-one 4-phosphate => 6,7-Dimethyl-8-(D-ribityl)lumazine. 5-Amino-6-(1-D-ribitylamino)uracil + L-3,4-Dihydroxybutan-2-one 4-phosphate <=> 6,7-Dimethyl-8-(D-ribityl)lumazine + 2 H2O + Orthophosphate (R04457, EC 2.5.1.78). Catalysed by 6,7-dimethyl-8-ribityllumazine synthase: ribH (NCTC10426_01498).
Step 7: 6,7-Dimethyl-8-(D-ribityl)lumazine => Riboflavin. 2 6,7-Dimethyl-8-(D-ribityl)lumazine <=> Riboflavin + 5-Amino-6-(1-D-ribitylamino)uracil (R00066, EC 2.5.1.9). Catalysed by riboflavin synthase: ribE (NCTC10426_01496).
Step 8: Riboflavin => FMN. ATP + Riboflavin <=> ADP + FMN (R00549, EC 2.7.1.26). Catalysed by riboflavin kinase / FMN adenylyltransferase: ribF (NCTC10426_01170).
Step 9: FMN => FAD. ATP + FMN <=> Diphosphate + FAD (R00161, EC 2.7.7.2). Catalysed by riboflavin kinase / FMN adenylyltransferase: ribF.

[Reaction sequence 10 (genes listed for only part of it)]
Step 1: Malonyl-[acyl-carrier protein] => Malonyl-[acp] methyl ester. Reaction R09543.
Step 2: Malonyl-[acp] methyl ester => 3-Ketoglutaryl-[acp] methyl ester. Malonyl-[acp] methyl ester + Malonyl-[acyl-carrier protein] <=> 3-Ketoglutaryl-[acp] methyl ester + CO2 + Acyl-carrier protein (R10115, EC 2.3.1.179, 2.3.1.41). Catalysed by 3-oxoacyl-[acyl-carrier-protein] synthase I: fabF_1 (NCTC10426_00525), fabB (NCTC10426_01484); 3-oxoacyl-[acyl-carrier-protein] synthase II: fabF_2 (NCTC10426_00528), fabF_3 (NCTC10426_02410).
Step 3: 3-Ketoglutaryl-[acp] methyl ester => 3-Hydroxyglutaryl-[acp] methyl ester. 3-Ketoglutaryl-[acp] methyl ester + NADPH + H+ <=> 3-Hydroxyglutaryl-[acp] methyl ester + NADP+ (R10116, EC 1.1.1.100). Catalysed by 3-oxoacyl-[acyl-carrier protein] reductase: fabG_1 (NCTC10426_00179), fabG_2 (NCTC10426_00527), fabG_5 (NCTC10426_02408).
Step 4: 3-Hydroxyglutaryl-[acp] methyl ester => Enoylglutaryl-[acp] methyl ester. 3-Hydroxyglutaryl-[acp] methyl ester <=> Enoylglutaryl-[acp] methyl ester + H2O (R10117, EC 4.2.1.59). Catalysed by 3-hydroxyacyl-[acyl-carrier-protein] dehydratase: fabZ (NCTC10426_00904).
Step 5: Enoylglutaryl-[acp] methyl ester => Glutaryl-[acp] methyl ester. Enoylglutaryl-[acp] methyl ester + NADPH + H+ <=> Glutaryl-[acp] methyl ester + NADP+ (R10118, EC 1.3.1.10). Catalysed by enoyl-[acyl-carrier protein] reductase I: fabI (NCTC10426_01298).
Step 6: Glutaryl-[acp] methyl ester => 3-Ketopimeloyl-[acp] methyl ester. Glutaryl-[acp] methyl ester + Malonyl-[acyl-carrier protein] <=> 3-Ketopimeloyl-[acp] methyl ester + CO2 + Acyl-carrier protein (R10119, EC 2.3.1.179, 2.3.1.41). Catalysed by 3-oxoacyl-[acyl-carrier-protein] synthase I: fabF_1, fabB; 3-oxoacyl-[acyl-carrier-protein] synthase II: fabF_2, fabF_3.
Step 7: 3-Ketopimeloyl-[acp] methyl ester => 3-Hydroxypimeloyl-[acp] methyl ester. 3-Ketopimeloyl-[acp] methyl ester + NADPH + H+ <=> 3-Hydroxypimeloyl-[acp] methyl ester + NADP+ (R10120, EC 1.1.1.100). Catalysed by 3-oxoacyl-[acyl-carrier protein] reductase: fabG_1, fabG_2, fabG_5.
Step 8: 3-Hydroxypimeloyl-[acp] methyl ester => Enoylpimeloyl-[acp] methyl ester. 3-Hydroxypimeloyl-[acp] methyl ester <=> Enoylpimeloyl-[acp] methyl ester + H2O (R10121, EC 4.2.1.59). Catalysed by 3-hydroxyacyl-[acyl-carrier-protein] dehydratase: fabZ.
Step 9: Enoylpimeloyl-[acp] methyl ester => Pimeloyl-[acyl-carrier protein] methyl ester. Enoylpimeloyl-[acp] methyl ester + NADPH + H+ <=> Pimeloyl-[acyl-carrier protein] methyl ester + NADP+ (R10122, EC 1.3.1.10). Catalysed by enoyl-[acyl-carrier protein] reductase I: fabI.
Step 10: Pimeloyl-[acyl-carrier protein] methyl ester => Pimeloyl-[acyl-carrier protein]. Reaction R09725.

[Reaction sequence 11 (genes listed for only part of it)]
Step 1: L-Glutamyl-tRNA(Glu) => (S)-4-Amino-5-oxopentanoate. Reaction R04109 (hemA), as in step 2 of reaction sequence 1.
Step 2: (S)-4-Amino-5-oxopentanoate => 5-Aminolevulinate. Reaction R02272 (hemL), as in step 3 of reaction sequence 1.
Step 3: 5-Aminolevulinate => Porphobilinogen. Reaction R00036 (hemB), as in step 4 of reaction sequence 1.
Step 4: Porphobilinogen => Hydroxymethylbilane. Reaction R00084 (hemC), as in step 5 of reaction sequence 1.
Step 5: Hydroxymethylbilane => Uroporphyrinogen III. Reaction R03165.
Step 6: Uroporphyrinogen III => Precorrin 2. 2 S-Adenosyl-L-methionine + Uroporphyrinogen III <=> 2 S-Adenosyl-L-homocysteine + Precorrin 2 (R03194, EC 2.1.1.107). Catalysed by uroporphyrin-III C-methyltransferase / precorrin-2 dehydrogenase / sirohydrochlorin ferrochelatase: cysG (NCTC10426_00235).
Step 7: Precorrin 2 => Sirohydrochlorin. Precorrin 2 + NAD+ <=> Sirohydrochlorin + NADH + H+ (R03947, EC 1.3.1.76). Catalysed by uroporphyrin-III C-methyltransferase / precorrin-2 dehydrogenase / sirohydrochlorin ferrochelatase: cysG.
Step 8: Sirohydrochlorin => Siroheme. Siroheme + 2 H+ <=> Fe2+ + Sirohydrochlorin (R02864, EC 4.99.1.4). Catalysed by uroporphyrin-III C-methyltransferase / precorrin-2 dehydrogenase / sirohydrochlorin ferrochelatase: cysG.

[Reaction sequence 12 (genes listed for only part of it)]
Step 1: GTP => 2,5-Diamino-6-(5-phospho-D-ribosylamino)pyrimidin-4(3H)-one. Reaction R00425 (ribBA), as in step 1 of reaction sequence 9.
Step 2: 2,5-Diamino-6-(5-phospho-D-ribosylamino)pyrimidin-4(3H)-one => Dihydroneopterin phosphate. Reaction R11072.
Step 3: Dihydroneopterin phosphate => 7,8-Dihydroneopterin. Reaction R04621.
Step 4: 7,8-Dihydroneopterin => 6-(Hydroxymethyl)-7,8-dihydropterin. 7,8-Dihydroneopterin <=> Glycolaldehyde + 6-(Hydroxymethyl)-7,8-dihydropterin (R03504, EC 4.1.2.25). Catalysed by 7,8-dihydroneopterin aldolase/epimerase/oxygenase: folB (NCTC10426_02171).
Step 5: 6-(Hydroxymethyl)-7,8-dihydropterin => 6-Hydroxymethyl-7,8-dihydropterin diphosphate. ATP + 6-(Hydroxymethyl)-7,8-dihydropterin <=> AMP + 6-Hydroxymethyl-7,8-dihydropterin diphosphate (R03503, EC 2.7.6.3). Catalysed by 2-amino-4-hydroxy-6-hydroxymethyldihydropteridine diphosphokinase: folK (NCTC10426_00252).
Step 6: From the product of step 4: 6-(Hydroxymethyl)-7,8-dihydropterin => Dihydropteroate. 6-(Hydroxymethyl)-7,8-dihydropterin + 4-Aminobenzoate <=> Dihydropteroate + H2O (R03066, EC 2.5.1.15). Catalysed by dihydropteroate synthase: folP (NCTC10426_00290).
Step 7: From the product of step 5: 6-Hydroxymethyl-7,8-dihydropterin diphosphate => Dihydropteroate. 6-Hydroxymethyl-7,8-dihydropterin diphosphate + 4-Aminobenzoate <=> Diphosphate + Dihydropteroate (R03067, EC 2.5.1.15). Catalysed by dihydropteroate synthase: folP.
Step 8: Dihydropteroate => Dihydrofolate. ATP + Dihydropteroate + L-Glutamate <=> ADP + Orthophosphate + Dihydrofolate (R02237, EC 6.3.2.12, 6.3.2.17). Catalysed by dihydrofolate synthase / folylpolyglutamate synthase: folC (NCTC10426_00163).
Step 9: Dihydrofolate <=> Tetrahydrofolate. Tetrahydrofolate + NAD+ <=> Dihydrofolate + NADH + H+ (R00936, EC 1.5.1.3). Catalysed by dihydrofolate reductase: dhfrIII (NCTC10426_00671). Alternatively: Tetrahydrofolate + NADP+ <=> Dihydrofolate + NADPH + H+ (R00939, EC 1.5.1.3). Catalysed by dihydrofolate reductase: dhfrIII.

[Reaction sequence 13]
Step 1: L-Glutamine => Carbamoyl phosphate. 2 ATP + L-Glutamine + HCO3- + H2O <=> 2 ADP + Orthophosphate + L-Glutamate + Carbamoyl phosphate (R00575, EC 6.3.5.5). Catalysed by carbamoyl-phosphate synthase large subunit: carB (NCTC10426_02049); carbamoyl-phosphate synthase small subunit: carA (NCTC10426_02106).
Step 2: Carbamoyl phosphate => N-Carbamoyl-L-aspartate. Carbamoyl phosphate + L-Aspartate <=> Orthophosphate + N-Carbamoyl-L-aspartate (R01397, EC 2.1.3.2). Catalysed by aspartate carbamoyltransferase catalytic subunit: pyrB (NCTC10426_01861).
Step 3: N-Carbamoyl-L-aspartate => (S)-Dihydroorotate. (S)-Dihydroorotate + H2O <=> N-Carbamoyl-L-aspartate (R01993, EC 3.5.2.3). Catalysed by dihydroorotase: pyrC (NCTC10426_02316).
Step 4: (S)-Dihydroorotate => Orotate. (S)-Dihydroorotate + Quinone <=> Orotate + Hydroquinone (R01868, EC 1.3.5.2). Catalysed by dihydroorotate dehydrogenase: pyrD (NCTC10426_01462).
Step 5: Orotate + 5-Phospho-alpha-D-ribose 1-diphosphate => Orotidine 5'-phosphate. Orotidine 5'-phosphate + Diphosphate <=> Orotate + 5-Phospho-alpha-D-ribose 1-diphosphate (R01870, EC 2.4.2.10). Catalysed by orotate phosphoribosyltransferase: pyrE (NCTC10426_00119).
Step 6: Orotidine 5'-phosphate => UMP. Orotidine 5'-phosphate <=> UMP + CO2 (R00965, EC 4.1.1.23). Catalysed by orotidine-5'-phosphate decarboxylase: pyrF (NCTC10426_01213).

[Reaction sequence 14 (genes listed for only part of it)]
Step 1: Chorismate <=> 4-Hydroxybenzoate. 4-Hydroxybenzoate + Pyruvate <=> Chorismate (R01302, EC 4.1.3.40). Catalysed by chorismate lyase: ubiC (NCTC10426_00115).
Step 2: 4-Hydroxybenzoate + all-trans-Polyprenyl diphosphate => 4-Hydroxy-3-polyprenylbenzoate. all-trans-Polyprenyl diphosphate + 4-Hydroxybenzoate <=> 4-Hydroxy-3-polyprenylbenzoate + Diphosphate (R05000, EC 2.5.1.39). Catalysed by 4-hydroxybenzoate polyprenyltransferase: ubiA (NCTC10426_00280).
Step 3: 4-Hydroxy-3-polyprenylbenzoate => 2-Polyprenylphenol. Reaction R04985.
Step 4: 2-Polyprenylphenol => 2-Polyprenyl-6-hydroxyphenol. Reaction R08768.
Step 5: 2-Polyprenyl-6-hydroxyphenol => 2-Polyprenyl-6-methoxyphenol. 2-Polyprenyl-6-hydroxyphenol + S-Adenosyl-L-methionine <=> 2-Polyprenyl-6-methoxyphenol + S-Adenosyl-L-homocysteine (R08769, EC 2.1.1.222). Catalysed by 2-polyprenyl-6-hydroxyphenyl methylase / 3-demethylubiquinone-9 3-methyltransferase: ubiG (NCTC10426_01279).
Step 6: 2-Polyprenyl-6-methoxyphenol => 2-Methoxy-6-all-trans-polyprenyl-1,4-benzoquinol. Reaction R12658.
Step 7: 2-Methoxy-6-all-trans-polyprenyl-1,4-benzoquinol => 5-Methoxy-2-methyl-3-(all-trans-polyprenyl)benzene-1,4-diol. S-Adenosyl-L-methionine + 2-Methoxy-6-all-trans-polyprenyl-1,4-benzoquinol <=> S-Adenosyl-L-homocysteine + 5-Methoxy-2-methyl-3-(all-trans-polyprenyl)benzene-1,4-diol (R09737, EC 2.1.1.201). Catalysed by demethylmenaquinone methyltransferase / 2-methoxy-6-polyprenyl-1,4-benzoquinol methylase: ubiE_2 (NCTC10426_02198).
Step 8: 5-Methoxy-2-methyl-3-(all-trans-polyprenyl)benzene-1,4-diol => 3-Demethylubiquinol. Reaction R12067.
Step 9: 3-Demethylubiquinol => Ubiquinol. S-Adenosyl-L-methionine + 3-Demethylubiquinol <=> S-Adenosyl-L-homocysteine + Ubiquinol (R12657, EC 2.1.1.64). Catalysed by 2-polyprenyl-6-hydroxyphenyl methylase / 3-demethylubiquinone-9 3-methyltransferase: ubiG.

[Further reactions]
- 1,4-Dihydroxy-2-naphthoate + all-trans-Polyprenyl diphosphate => Demethylmenaquinol. all-trans-Polyprenyl diphosphate + 1,4-Dihydroxy-2-naphthoate <=> Demethylmenaquinol + Diphosphate + CO2 (R10757, EC 2.5.1.74). Catalysed by 1,4-dihydroxy-2-naphthoate polyprenyltransferase: menA (NCTC10426_01750).
- Demethylmenaquinol => Menaquinol. Demethylmenaquinol + S-Adenosyl-L-methionine <=> Menaquinol + S-Adenosyl-L-homocysteine (R09736, EC 2.1.1.163). Catalysed by demethylmenaquinone methyltransferase / 2-methoxy-6-polyprenyl-1,4-benzoquinol methylase: ubiE_2.
- Coproporphyrin III => Fe-coproporphyrin III. Fe-coproporphyrin III + 2 H+ <=> Coproporphyrin III + Fe2+ (R11329, EC 4.99.1.9). Catalysed by protoporphyrin/coproporphyrin ferrochelatase: hemH.
- Deamino-NAD+ => NAD+. ATP + Deamino-NAD+ + Ammonia <=> AMP + Diphosphate + NAD+ (R00189, EC 6.3.1.5). Catalysed by NAD+ synthase: nadE (NCTC10426_01445).
- D-Fructose 6-phosphate => D-Mannose 6-phosphate. D-Mannose 6-phosphate <=> D-Fructose 6-phosphate (R00772, EC 5.3.1.8). Catalysed by mannose-6-phosphate isomerase: manA_1 (NCTC10426_00482).
- D-Glucose 1-phosphate => UDP-glucose. UTP + D-Glucose 1-phosphate <=> Diphosphate + UDP-glucose (R00289, EC 2.7.7.9). Catalysed by UTP--glucose-1-phosphate uridylyltransferase: galU (NCTC10426_00889).
- UDP-glucose => UDP-glucuronate. UDP-glucose + H2O + 2 NAD+ <=> UDP-glucuronate + 2 NADH + 2 H+ (R00286, EC 1.1.1.22). Catalysed by UDPglucose 6-dehydrogenase: tuaD (NCTC10426_01154).
- 2-Oxo-3-hydroxy-4-phosphobutanoate <=> O-Phospho-4-hydroxy-L-threonine. O-Phospho-4-hydroxy-L-threonine + 2-Oxoglutarate <=> 2-Oxo-3-hydroxy-4-phosphobutanoate + L-Glutamate (R05085, EC 2.6.1.52). Catalysed by phosphoserine aminotransferase: serC_1 (NCTC10426_01641), serC_2 (NCTC10426_02001).
- Pyridoxine phosphate => Pyridoxal phosphate. Pyridoxine phosphate + Oxygen <=> Hydrogen peroxide + Pyridoxal phosphate (R00278, EC 1.4.3.5). Catalysed by pyridoxamine 5'-phosphate oxidase: pdxH (NCTC10426_01223).
- Thiamine => Thiamin diphosphate. ATP + Thiamine <=> AMP + Thiamin diphosphate (R00619, EC 2.7.6.2). Catalysed by thiamine pyrophosphokinase: NCTC10426_00593.
- Dethiobiotin => Biotin. Dethiobiotin + Sulfur donor + 2 S-Adenosyl-L-methionine + 2 e- + 2 H+ <=> Biotin + 2 L-Methionine + 2 5'-Deoxyadenosine (R01078, EC 2.8.1.6). Catalysed by biotin synthase: bioB (NCTC10426_00331).
- L-Valine <=> 3-Methyl-2-oxobutanoic acid. L-Valine + 2-Oxoglutarate <=> 3-Methyl-2-oxobutanoic acid + L-Glutamate (R01214, EC 2.6.1.42). Catalysed by branched-chain amino acid aminotransferase: ilvE (NCTC10426_01843).
- Chorismate => 4-Amino-4-deoxychorismate. Chorismate + L-Glutamine <=> 4-Amino-4-deoxychorismate + L-Glutamate (R01716, EC 2.6.1.85). Catalysed by para-aminobenzoate synthetase / 4-amino-4-deoxychorismate lyase: pabB (NCTC10426_00075).
- 4-Amino-4-deoxychorismate => 4-Aminobenzoate. 4-Amino-4-deoxychorismate <=> 4-Aminobenzoate + Pyruvate (R05553, EC 4.1.3.38). Catalysed by para-aminobenzoate synthetase / 4-amino-4-deoxychorismate lyase: pabB.
- GTP => 7,8-Dihydroneopterin 3'-triphosphate. GTP + H2O <=> 7,8-Dihydroneopterin 3'-triphosphate + Formate (R00424, EC 3.5.4.16). Catalysed by GTP cyclohydrolase IB: folE2 (NCTC10426_00881).
- NAD+ => NADP+. ATP + NAD+ <=> ADP + NADP+ (R00104, EC 2.7.1.23). Catalysed by NAD+ kinase: ppnK (NCTC10426_00534).
- Dihydrofolate <=> Folate. Dihydrofolate + NAD+ <=> Folate + NADH + H+ (R02235, EC 1.5.1.3). Catalysed by dihydrofolate reductase: dhfrIII.
- Folate => Tetrahydrofolate. Tetrahydrofolate + 2 NAD+ <=> Folate + 2 NADH + 2 H+ (R00937, EC 1.5.1.3). Catalysed by dihydrofolate reductase: dhfrIII.
- Tetrahydrofolate <=> THF-L-glutamate. ATP + Tetrahydrofolate + L-Glutamate <=> ADP + Orthophosphate + THF-L-glutamate (R00942, EC 6.3.2.17). Catalysed by dihydrofolate synthase / folylpolyglutamate synthase: folC.
- Folate => Tetrahydrofolate. Tetrahydrofolate + 2 NADP+ <=> Folate + 2 NADPH + 2 H+ (R00940, EC 1.5.1.3). Catalysed by dihydrofolate reductase: dhfrIII.
- Dihydrofolate <=> Folate. Dihydrofolate + NADP+ <=> Folate + NADPH + H+ (R02236, EC 1.5.1.3). Catalysed by dihydrofolate reductase: dhfrIII.
- Pyridoxal <=> Pyridoxal phosphate. ATP + Pyridoxal <=> ADP + Pyridoxal phosphate (R00174, EC 2.7.1.35). Catalysed by pyridoxine kinase: pdxK_2 (NCTC10426_00174).
- L-Methionine => S-Adenosyl-L-methionine. Orthophosphate + Diphosphate + S-Adenosyl-L-methionine <=> ATP + L-Methionine + H2O (R00177, EC 2.5.1.6). Catalysed by S-adenosylmethionine synthetase: metK (NCTC10426_01718).
- Pyridoxine <=> Pyridoxine phosphate. ATP + Pyridoxine <=> ADP + Pyridoxine phosphate (R01909, EC 2.7.1.35). Catalysed by pyridoxine kinase: pdxK_2.
- L-Cysteine => [Enzyme]-S-sulfanylcysteine. [Enzyme]-cysteine + L-Cysteine <=> [Enzyme]-S-sulfanylcysteine + L-Alanine (R07460, EC 2.8.1.7). Catalysed by cysteine desulfurase: iscS (NCTC10426_01275).
- Octanoic acid => [Lipoyl-carrier protein E2]-N6-octanoyl-L-lysine. ATP + Octanoic acid + Lipoyl-carrier protein E2 <=> [Lipoyl-carrier protein E2]-N6-octanoyl-L-lysine + AMP + Diphosphate (R12429, EC 6.3.1.20). Catalysed by lipoate---protein ligase: lplJ (NCTC10426_01432).
- 7,8-Dihydrobiopterin => Tetrahydrobiopterin. Tetrahydrobiopterin + NADP+ <=> 7,8-Dihydrobiopterin + NADPH + H+ (R11765, EC 1.5.1.3). Catalysed by dihydrofolate reductase: dhfrIII.
- THF-polyglutamate <=> THF-polyglutamate. ATP + THF-polyglutamate(n) + L-Glutamate <=> ADP + Orthophosphate + THF-polyglutamate(n+1) (R04241, EC 6.3.2.17). Catalysed by dihydrofolate synthase / folylpolyglutamate synthase: folC.

Name of this pathway: Biosynthesis of cofactors - Cardiobacterium hominis
KEGG pathway chj01240
Class: Pathway map

[Modules complete in this genome]
- Adenine ribonucleotide biosynthesis, IMP => ADP,ATP (M00049)
- Pyrimidine ribonucleotide biosynthesis, UMP => UDP/UTP,CDP/CTP (M00052)
- C1-unit interconversion, prokaryotes (M00140)
- Glutathione biosynthesis, glutamate => glutathione (M00118)
- Coenzyme A biosynthesis, pantothenate => CoA (M00120)
- Heme biosynthesis, plants and bacteria, glutamate => heme (M00121)
- Lipoic acid biosynthesis, plants and bacteria, octanoyl-ACP => dihydrolipoyl-E2/H (M00881)
- Molybdenum cofactor biosynthesis, GTP => molybdenum cofactor (M00880)
